One subsystem of Pantoea.dispersa_26_model (LanCong07/maize), a genome-scale metabolic model of Pantoea dispersa: 22 reactions and 4 genes.
The model file names no subsystems; reactions are grouped by the subsystem or pathway that their identifiers have in BiGG, VMH, KEGG or MetaCyc, so a group may be only a fragment of its pathway.

- 5-amino-1-(5-phospho-D-ribosyl)imidazole + H2O + NAD+ -> 4-Amino-2-methyl-5-phosphomethylpyrimidine + 2 Formate + 3 H+ + NADH in the cytosol. 4-amino-2-methyl-5-phosphomethylpyrimidine synthetase, encoded by bin3_fa_17.
- 4-Amino-2-methyl-5-phosphomethylpyrimidine + ATP -> 2-Methyl-4-amino-5-hydroxymethylpyrimidine diphosphate + ADP in the cytosol. Phosphomethylpyrimidine kinase (EC 2.7.4.7), no gene assigned.
- 2-Methyl-4-amino-5-hydroxymethylpyrimidine diphosphate + 4-Methyl-5-(2-phosphoethyl)-thiazole + H+ -> Diphosphate + Thiamin monophosphate in the cytosol. Thiamine-phosphate diphosphorylase (EC 2.5.1.3), no gene assigned.
- ATP + Thiamin monophosphate -> ADP + Thiamine diphosphate in the cytosol. Thiamine-phosphate kinase (EC 2.7.4.16), no gene assigned.
- Glyceraldehyde 3-phosphate + H+ + Pyruvate -> CO2 + 1-deoxy-D-xylulose 5-phosphate in the cytosol. 1-deoxy-D-xylulose 5-phosphate synthase (EC 2.2.1.7), no gene assigned.
- FMN C17H19N4O9P + H+ + NADH -> Reduced FMN + NAD+ in the cytosol. FMN reductase (EC 1.5.1.-, 1.5.1.36, 1.5.1.39, 1.5.1.41, 1.5.1.42), no gene assigned.
- ATP + GDP -> AMP + H+ + Guanosine 3',5'-bis(diphosphate) in the cytosol. GDP diphosphokinase (EC 2.7.6.5), encoded by bin3_fa_23 or bin3_fa_7.
- H2O + Guanosine 3',5'-bis(diphosphate) -> GDP + Diphosphate in the cytosol. Guanosine-3',5'-bis(diphosphate) 3'-diphosphatase (EC 3.1.7.2), encoded by bin3_fa_23.
- ATP + GTP -> AMP + Guanosine 3'-diphosphate 5'-triphosphate + H+ in the cytosol. GTP diphosphokinase (EC 2.7.6.5), encoded by bin3_fa_7.
- Guanosine 3'-diphosphate 5'-triphosphate + H2O -> GTP + Diphosphate in the cytosol. Guanosine 3'-diphosphate 5'-triphosphate 3'-diphosphatase (EC 3.1.7.2), encoded by bin3_fa_23.
- Isopentenyl diphosphate <-> Dimethylallyl diphosphate in the cytosol. Isopentenyl-diphosphate D-isomerase (EC 5.3.3.2), no gene assigned.
- Dimethylallyl diphosphate + Isopentenyl diphosphate -> Geranyl diphosphate + Diphosphate in the cytosol. Dimethylallyltranstransferase (EC 2.5.1.1), no gene assigned.
- Geranyl diphosphate + Isopentenyl diphosphate -> Farnesyl diphosphate + Diphosphate in the cytosol. Geranyltranstransferase (EC 2.5.1.10), no gene assigned.
- Farnesyl diphosphate + 5 Isopentenyl diphosphate -> All-trans-Octaprenyl diphosphate + 5 Diphosphate in the cytosol. Octaprenyl pyrophosphate synthase (EC 2.5.1.90), no gene assigned.
- 1,4-Dihydroxy-2-naphthoate + All-trans-Octaprenyl diphosphate -> 2-Demethylmenaquinone 8 + CO2 + H+ + Diphosphate in the cytosol. 1,4-dihydroxy-2-naphthoate octaprenyltransferase, no gene assigned.
- H2O + NMN -> Ammonium + Nicotinate D-ribonucleotide in the cytosol. Nicotinamide-nucleotide amidase (EC 3.5.1.42), no gene assigned.
- O-Succinylbenzoyl-CoA -> CoA + 1,4-Dihydroxy-2-naphthoate in the cytosol. Naphthoate synthase (EC 4.1.3.36), no gene assigned.
- ATP + (R)-Pantothenate -> D-4'-Phosphopantothenate + ADP + H+ in the cytosol. Pantothenate kinase (EC 2.7.1.33), encoded by bin3_fa_8.
- D-4'-Phosphopantothenate + CTP + L-Cysteine -> N-((R)-4-Phosphopantothenoyl)-L-cysteine + CMP + H+ + Diphosphate in the cytosol. Phosphopantothenate-cysteine ligase (EC 6.3.2.5), no gene assigned.
- N-((R)-4-Phosphopantothenoyl)-L-cysteine + H+ -> CO2 + Pantetheine 4'-phosphate in the cytosol. Phosphopantothenoylcysteine decarboxylase (EC 4.1.1.36), no gene assigned.
- ATP + H+ + Pantetheine 4'-phosphate -> Dephospho-CoA + Diphosphate in the cytosol. Pantetheine-phosphate adenylyltransferase (EC 2.7.7.3), no gene assigned.
- Glyceraldehyde 3-phosphate + L-Glutamine + D-Ribulose 5-phosphate <-> L-Glutamate + 3 H2O + H+ + Phosphate + Pyridoxal 5'-phosphate in the cytosol. Pyridoxal 5-phosphate synthase (EC 4.3.3.6), no gene assigned.

Genes: bin3_fa_17, bin3_fa_23, bin3_fa_7, bin3_fa_8

Subsystem: Cofactor and Prosthetic Group Biosynthesis